ecModel_batch (SysBioChalmers/EnzymeConstrained_humanModels): Bile acid biosynthesis (part 1 of 2)
Organism: Homo sapiens
248 reactions and 66 genes.

1. Formation of 7-Ketolithocholate (7KLITCHOLc)
   H+ + NADPH + O2 + Chenodeoxycholate -> 2 H2O + NADP+ + 7-Ketolithocholate  (cytosol)

2. Formation of Ursodeoxycholate (HC02194c)
   H+ + NADPH + 7-Ketolithocholate -> NADP+ + ursodeoxycholate  (cytosol)

3. HMR_10128
   ATP + CoA + ursodeoxycholate -> AMP + PPi + ursodeoxycholoyl-CoA  (cytosol)

4. HMR_10130
   taurine + ursodeoxycholoyl-CoA -> CoA + tauroursodeoxycholate  (cytosol)

5. Transport of Bile Acid, Tauroursodeoxycholate, Active Transport (HC02195te)
   ATP [cytosol] + H2O [cytosol] + tauroursodeoxycholate [cytosol] -> ADP [cytosol] + H+ [cytosol] + Pi [cytosol] + tauroursodeoxycholate [extracellular]
   Genes: ABCC3

6. HMR_10131
   glycine + ursodeoxycholoyl-CoA -> CoA + glycoursodeoxycholate  (cytosol)

7. Transport of Bile Acid, Glycoursodeoxycholate, Active Transport (HC02196te)
   ATP [cytosol] + glycoursodeoxycholate [cytosol] + H2O [cytosol] -> ADP [cytosol] + glycoursodeoxycholate [extracellular] + H+ [cytosol] + Pi [cytosol]
   Genes: ABCC3

8. (No1) (HMR_1581No1)
   cholesterol [endoplasmic reticulum] + H+ [endoplasmic reticulum] + NADPH [endoplasmic reticulum] + O2 [endoplasmic reticulum] + 0.034722 prot_P22680 [extracellular] -> 7alpha-hydroxycholesterol [endoplasmic reticulum] + H2O [endoplasmic reticulum] + NADP+ [endoplasmic reticulum]
   Genes: CYP7A1

9. (No1) (HMR_1584No1)
   7alpha-hydroxycholesterol [endoplasmic reticulum] + NAD+ [endoplasmic reticulum] + 0.0015753 prot_Q9H2F3 [extracellular] -> 7alpha-hydroxycholest-4-en-3-one [endoplasmic reticulum] + H+ [endoplasmic reticulum] + NADH [endoplasmic reticulum]
   Genes: HSD3B7

10. (No1) (HMR_1590No1)
   7alpha-hydroxycholest-4-en-3-one [endoplasmic reticulum] + H+ [endoplasmic reticulum] + NADH [endoplasmic reticulum] + O2 [endoplasmic reticulum] + 0.00061492 prot_Q9UNU6 [extracellular] -> 7alpha,12alpha-dihydroxycholest-4-en-3-one [endoplasmic reticulum] + H2O [endoplasmic reticulum] + NAD+ [endoplasmic reticulum]
   Genes: CYP8B1

11. Cholest-5-Ene-3Beta, 7Alpha-Diol:NAD+ 3-Oxidoreductase Bile Acid Biosynthesis (reversible) (No1) (r0672_REVNo1)
   7alpha-hydroxycholest-4-en-3-one [endoplasmic reticulum] + H+ [endoplasmic reticulum] + NADPH [endoplasmic reticulum] + 0.0015753 prot_Q9H2F3 [extracellular] -> 25-hydroxycholesterol [endoplasmic reticulum] + NADP+ [endoplasmic reticulum]
   Genes: HSD3B7

12. Cholest-5-Ene-3Beta, 7Alpha-Diol:NAD+ 3-Oxidoreductase Bile Acid Biosynthesis (No1) (r0672No1)
   25-hydroxycholesterol [endoplasmic reticulum] + NADP+ [endoplasmic reticulum] + 0.0015753 prot_Q9H2F3 [extracellular] -> 7alpha-hydroxycholest-4-en-3-one [endoplasmic reticulum] + H+ [endoplasmic reticulum] + NADPH [endoplasmic reticulum]
   Genes: HSD3B7

13. (No1) (HMR_1585No1)
   7alpha-hydroxycholesterol [endoplasmic reticulum] + NADP+ [endoplasmic reticulum] + 0.0015753 prot_Q9H2F3 [extracellular] -> 7alpha-hydroxycholest-4-en-3-one [endoplasmic reticulum] + H+ [endoplasmic reticulum] + NADPH [endoplasmic reticulum]
   Genes: HSD3B7

14. (No1) (HMR_1595No1)
   7alpha,12alpha-dihydroxycholest-4-en-3-one [cytosol] + H+ [cytosol] + NADPH [cytosol] + 0.0014245 prot_P51857 [extracellular] -> 7alpha,12alpha-dihydroxy-5beta-cholestan-3-one [cytosol] + NADP+ [cytosol]
   Genes: AKR1D1

15. (arm) (arm_HMR_1599)
   7alpha,12alpha-dihydroxy-5beta-cholestan-3-one + H+ + NADPH -> pmet_HMR_1599  (cytosol)
   Genes: AKR1C2 or AKR1C1 or AKR1C3

16. (No1) (HMR_1599No1)
   0.0036075 prot_P52895 [extracellular] + pmet_HMR_1599 [cytosol] -> 5beta-cholestan-3alpha,7alpha,12alpha-triol [cytosol] + NADP+ [cytosol]
   Genes: AKR1C2

17. (No1) (HMR_1604No1)
   5beta-cholestan-3alpha,7alpha,12alpha-triol [cytosol] + H+ [cytosol] + NADPH [cytosol] + O2 [cytosol] + 0.0038052 prot_Q02318 [extracellular] -> 5beta-cholestane-3alpha,7alpha,12alpha,26-tetrol [cytosol] + H2O [cytosol] + NADP+ [cytosol]
   Genes: CYP27A1

18. (No1) (HMR_1608No1)
   5beta-cholestane-3alpha,7alpha,12alpha,26-tetrol [cytosol] + NAD+ [cytosol] + 0.0038052 prot_Q02318 [extracellular] -> 3alpha,7alpha,12alpha-trihydroxy-5beta-cholestan-26-al [cytosol] + H+ [cytosol] + NADH [cytosol]
   Genes: CYP27A1

19. (No1) (HMR_1611No1)
   3alpha,7alpha,12alpha-trihydroxy-5beta-cholestan-26-al [cytosol] + H2O [cytosol] + NAD+ [cytosol] + 0.0038052 prot_Q02318 [extracellular] -> 3alpha,7alpha,12alpha-trihydroxy-5beta-cholestanate [cytosol] + 2 H+ [cytosol] + NADH [cytosol]
   Genes: CYP27A1

20. (No1) (HMR_1627No1)
   3alpha,7alpha,12alpha-trihydroxy-5beta-cholestanate [cytosol] + ATP [cytosol] + CoA [cytosol] + 0.00017815 prot_Q9Y2P5 [extracellular] -> 25(R)THCA-CoA [cytosol] + AMP [cytosol] + PPi [cytosol]
   Genes: SLC27A5

21. Aldehyde Dehydrogenase (NAD+) (arm) (arm_RE3346C)
   3alpha,7alpha,12alpha-trihydroxy-5beta-cholestanate + 2 H+ + NADH -> pmet_RE3346C  (cytosol)
   Genes: ALDH3A1 or ALDH9A1

22. Aldehyde Dehydrogenase (NAD+) (No1) (RE3346CNo1)
   5.2411e-06 prot_P30838 [extracellular] + pmet_RE3346C [cytosol] -> H2O [cytosol] + NAD+ [cytosol] + 3alpha,7alpha,12alpha-trihydroxy-5beta-cholestan-27-al [cytosol]
   Genes: ALDH3A1

23. Aldehyde Dehydrogenase (NAD+) (reversible) (arm) (arm_RE3346C_REV)
   H2O + NAD+ + 3alpha,7alpha,12alpha-trihydroxy-5beta-cholestan-27-al -> pmet_RE3346C_REV  (cytosol)
   Genes: ALDH3A1 or ALDH9A1

24. Aldehyde Dehydrogenase (NAD+) (reversible) (No1) (RE3346C_REVNo1)
   6.132e-06 prot_P30838 [extracellular] + pmet_RE3346C_REV [cytosol] -> 3alpha,7alpha,12alpha-trihydroxy-5beta-cholestanate [cytosol] + 2 H+ [cytosol] + NADH [cytosol]
   Genes: ALDH3A1

25. Aldehyde Dehydrogenase (NAD+) (reversible) (No2) (RE3346C_REVNo2)
   7.9365e-05 prot_P49189 [extracellular] + pmet_RE3346C_REV [cytosol] -> 3alpha,7alpha,12alpha-trihydroxy-5beta-cholestanate [cytosol] + 2 H+ [cytosol] + NADH [cytosol]
   Genes: ALDH9A1

26. Aldehyde Dehydrogenase (NAD+) (No2) (RE3346CNo2)
   1.1574e-06 prot_P49189 [extracellular] + pmet_RE3346C [cytosol] -> H2O [cytosol] + NAD+ [cytosol] + 3alpha,7alpha,12alpha-trihydroxy-5beta-cholestan-27-al [cytosol]
   Genes: ALDH9A1

27. (No1) (HMR_1803No1)
   3alpha,7alpha,12alpha-trihydroxy-5beta-cholestan-26-al [cytosol] + H+ [cytosol] + NADH [cytosol] + 0.0038052 prot_Q02318 [extracellular] -> 5beta-cholestane-3alpha,7alpha,12alpha,27-tetraol [cytosol] + NAD+ [cytosol]
   Genes: CYP27A1

28. (arm) (arm_HMR_1804)
   5beta-cholestane-3alpha,7alpha,12alpha,27-tetraol + H+ + NADPH + O2 -> pmet_HMR_1804  (cytosol)
   Genes: CYP2E1 or CYP27A1

29. (No1) (HMR_1804No1)
   1.177e-05 prot_P05181 [extracellular] + pmet_HMR_1804 [cytosol] -> 5beta-cholestane-3alpha,7alpha,12alpha,27,27-pentaol [cytosol] + H2O [cytosol] + NADP+ [cytosol]
   Genes: CYP2E1

30. (No2) (HMR_1804No2)
   0.0038052 prot_Q02318 [extracellular] + pmet_HMR_1804 [cytosol] -> 5beta-cholestane-3alpha,7alpha,12alpha,27,27-pentaol [cytosol] + H2O [cytosol] + NADP+ [cytosol]
   Genes: CYP27A1

31. (reversible) (No1) (HMR_1803_REVNo1)
   5beta-cholestane-3alpha,7alpha,12alpha,27-tetraol [cytosol] + NAD+ [cytosol] + 0.0038052 prot_Q02318 [extracellular] -> 3alpha,7alpha,12alpha-trihydroxy-5beta-cholestan-26-al [cytosol] + H+ [cytosol] + NADH [cytosol]
   Genes: CYP27A1

32. (No2) (HMR_1599No2)
   0.00019425 prot_Q04828 [extracellular] + pmet_HMR_1599 [cytosol] -> 5beta-cholestan-3alpha,7alpha,12alpha-triol [cytosol] + NADP+ [cytosol]
   Genes: AKR1C1

33. (No3) (HMR_1599No3)
   0.0036075 prot_P42330 [extracellular] + pmet_HMR_1599 [cytosol] -> 5beta-cholestan-3alpha,7alpha,12alpha-triol [cytosol] + NADP+ [cytosol]
   Genes: AKR1C3

34. (No1) (HMR_1624No1)
   3alpha,7alpha,12alpha-trihydroxy-5beta-cholestanate [endoplasmic reticulum] + ATP [endoplasmic reticulum] + CoA [endoplasmic reticulum] + 0.00017815 prot_Q9Y2P5 [extracellular] -> 25(R)THCA-CoA [endoplasmic reticulum] + AMP [endoplasmic reticulum] + PPi [endoplasmic reticulum]
   Genes: SLC27A5

35. (No1) (HMR_1625No1)
   3alpha,7alpha,12alpha-trihydroxy-5beta-cholestanate [peroxisome] + ATP [peroxisome] + CoA [peroxisome] + 0.00017815 prot_Q9Y2P5 [extracellular] -> 25(R)THCA-CoA [peroxisome] + AMP [peroxisome] + PPi [peroxisome]
   Genes: SLC27A5

36. (No1) (HMR_1632No1)
   25(R)THCA-CoA [peroxisome] + 4.5612e-06 prot_Q9UHK6 [extracellular] -> 25(S)THCA-CoA [peroxisome]
   Genes: AMACR

37. (arm) (arm_HMR_1638)
   25(S)THCA-CoA + FADH2 + O2 -> pmet_HMR_1638  (peroxisome)
   Genes: ACOX3 or ACOX1

38. (No1) (HMR_1638No1)
   12.8601 prot_O15254 [extracellular] + pmet_HMR_1638 [peroxisome] -> 3alpha,7alpha,12alpha-trihydroxy-5beta-cholest-24-enoyl-CoA [peroxisome] + FAD [peroxisome] + 2 H2O [peroxisome]
   Genes: ACOX3

39. (No1) (HMR_1642No1)
   3alpha,7alpha,12alpha-trihydroxy-5beta-cholest-24-enoyl-CoA [peroxisome] + H2O [peroxisome] + 3.858e-09 prot_Q08426 [extracellular] + 3.858e-09 prot_P09110 [extracellular] + 3.858e-09 prot_P51659 [extracellular] -> (24R,25R)3alpha,7alpha,12alpha,24-tetrahydroxy-5beta-cholestanoyl-CoA [peroxisome]
   Genes: ACAA1 and EHHADH and HSD17B4

40. (No1) (HMR_1646No1)
   (24R,25R)3alpha,7alpha,12alpha,24-tetrahydroxy-5beta-cholestanoyl-CoA [peroxisome] + NAD+ [peroxisome] + 1.5288e-07 prot_Q08426 [extracellular] + 1.5288e-07 prot_P09110 [extracellular] + 1.5288e-07 prot_P51659 [extracellular] -> 3alpha,7alpha,12alpha-trihydroxy-5beta-24-oxocholestanoyl-CoA [peroxisome] + H+ [peroxisome] + NADH [peroxisome]
   Genes: ACAA1 and EHHADH and HSD17B4

41. (arm) (arm_HMR_1652)
   3alpha,7alpha,12alpha-trihydroxy-5beta-24-oxocholestanoyl-CoA + CoA -> pmet_HMR_1652  (peroxisome)
   Genes: ACAA1 or SCP2 or MYO5B

42. (No1) (HMR_1652No1)
   1.8769e-05 prot_P09110 [extracellular] + pmet_HMR_1652 [peroxisome] -> choloyl-CoA [peroxisome] + propanoyl-CoA [peroxisome]
   Genes: ACAA1

43. (No1) (HMR_1663No1)
   choloyl-CoA [peroxisome] + H2O [peroxisome] + 1.5964e-07 prot_O14734 [extracellular] -> cholate [peroxisome] + CoA [peroxisome] + H+ [peroxisome]
   Genes: ACOT8

44. (No2) (HMR_1652No2)
   9.4162e-06 prot_P22307 [extracellular] + pmet_HMR_1652 [peroxisome] -> choloyl-CoA [peroxisome] + propanoyl-CoA [peroxisome]
   Genes: SCP2

45. (No3) (HMR_1652No3)
   1.8769e-05 prot_Q9ULV0 [extracellular] + pmet_HMR_1652 [peroxisome] -> choloyl-CoA [peroxisome] + propanoyl-CoA [peroxisome]
   Genes: MYO5B

46. Hydroxysteroid (17-Beta) Dehydrogenase 4 (No1) (HSD17B4xNo1)
   3alpha,7alpha,12alpha-trihydroxy-5beta-cholest-24-enoyl-CoA [peroxisome] + H+ [peroxisome] + NADPH [peroxisome] + O2 [peroxisome] + 1.4172e-06 prot_P51659 [extracellular] -> 3alpha,7alpha,12alpha-trihydroxy-5beta-24-oxocholestanoyl-CoA [peroxisome] + H2O [peroxisome] + NADP+ [peroxisome]
   Genes: HSD17B4

47. (No2) (HMR_1638No2)
   12.8601 prot_Q15067 [extracellular] + pmet_HMR_1638 [peroxisome] -> 3alpha,7alpha,12alpha-trihydroxy-5beta-cholest-24-enoyl-CoA [peroxisome] + FAD [peroxisome] + 2 H2O [peroxisome]
   Genes: ACOX1

48. (arm) (arm_HMR_1639)
   25(S)THCA-CoA + O2 -> pmet_HMR_1639  (peroxisome)
   Genes: ACOX3 or ACOX1

49. (No1) (HMR_1639No1)
   12.8601 prot_O15254 [extracellular] + pmet_HMR_1639 [peroxisome] -> 3alpha,7alpha,12alpha-trihydroxy-5beta-cholest-24-enoyl-CoA [peroxisome] + H2O2 [peroxisome]
   Genes: ACOX3

50. (No2) (HMR_1639No2)
   12.8601 prot_Q15067 [extracellular] + pmet_HMR_1639 [peroxisome] -> 3alpha,7alpha,12alpha-trihydroxy-5beta-cholest-24-enoyl-CoA [peroxisome] + H2O2 [peroxisome]
   Genes: ACOX1

51. (No1) (HMR_1635No1)
   25(R)THCA-CoA [mitochondria] + 4.5612e-06 prot_Q9UHK6 [extracellular] -> 25(S)THCA-CoA [mitochondria]
   Genes: AMACR

52. (arm) (arm_HMR_1637)
   25(S)THCA-CoA + O2 -> pmet_HMR_1637  (mitochondria)
   Genes: ACOX3 or ACOX1

53. (No1) (HMR_1637No1)
   12.8601 prot_O15254 [extracellular] + pmet_HMR_1637 [mitochondria] -> 3alpha,7alpha,12alpha-trihydroxy-5beta-cholest-24-enoyl-CoA [mitochondria] + H2O2 [mitochondria]
   Genes: ACOX3

54. (No2) (HMR_1637No2)
   12.8601 prot_Q15067 [extracellular] + pmet_HMR_1637 [mitochondria] -> 3alpha,7alpha,12alpha-trihydroxy-5beta-cholest-24-enoyl-CoA [mitochondria] + H2O2 [mitochondria]
   Genes: ACOX1

55. (arm) (arm_HMR_1653)
   3alpha,7alpha,12alpha-trihydroxy-5beta-24-oxocholestanoyl-CoA + CoA -> pmet_HMR_1653  (mitochondria)
   Genes: ACAA1 or SCP2 or MYO5B

56. (No1) (HMR_1653No1)
   1.8769e-05 prot_P09110 [extracellular] + pmet_HMR_1653 [mitochondria] -> choloyl-CoA [mitochondria] + propanoyl-CoA [mitochondria]
   Genes: ACAA1

57. (No1) (HMR_1662No1)
   choloyl-CoA [mitochondria] + H2O [mitochondria] + 1.5964e-07 prot_O14734 [extracellular] -> cholate [mitochondria] + CoA [mitochondria] + H+ [mitochondria]
   Genes: ACOT8

58. (arm) (arm_HMR_3799)
   H2O + propanoyl-CoA -> pmet_HMR_3799  (mitochondria)
   Genes: ACOT7 or ACOT2 or ACOT4

59. (No1) (HMR_3799No1)
   8.4175e-07 prot_O00154 [extracellular] + pmet_HMR_3799 [mitochondria] -> CoA [mitochondria] + H+ [mitochondria] + propanoate [mitochondria]
   Genes: ACOT7

60. (No2) (HMR_3799No2)
   8.4175e-07 prot_P49753 [extracellular] + pmet_HMR_3799 [mitochondria] -> CoA [mitochondria] + H+ [mitochondria] + propanoate [mitochondria]
   Genes: ACOT2

61. (No3) (HMR_3799No3)
   8.4175e-07 prot_Q8N9L9 [extracellular] + pmet_HMR_3799 [mitochondria] -> CoA [mitochondria] + H+ [mitochondria] + propanoate [mitochondria]
   Genes: ACOT4

62. (No2) (HMR_1653No2)
   9.4162e-06 prot_P22307 [extracellular] + pmet_HMR_1653 [mitochondria] -> choloyl-CoA [mitochondria] + propanoyl-CoA [mitochondria]
   Genes: SCP2

63. (No3) (HMR_1653No3)
   1.8769e-05 prot_Q9ULV0 [extracellular] + pmet_HMR_1653 [mitochondria] -> choloyl-CoA [mitochondria] + propanoyl-CoA [mitochondria]
   Genes: MYO5B

64. (arm) (arm_HMR_1659)
   ATP + choloyl-CoA + H2O -> pmet_HMR_1659  (cytosol)
   Genes: IDH3G or ABCD1 or SLC6A8 or SSR4 or SRPK3 or BCAP31 or PLXNB3 or L1CAM

65. (No1) (HMR_1659No1)
   1.7361 prot_P51553 [extracellular] + pmet_HMR_1659 [cytosol] -> ADP [cytosol] + choloyl-CoA [peroxisome] + H+ [cytosol] + Pi [cytosol]
   Genes: IDH3G

66. (No2) (HMR_1659No2)
   pmet_HMR_1659 [cytosol] + 1.7361 prot_P33897 [extracellular] -> ADP [cytosol] + choloyl-CoA [peroxisome] + H+ [cytosol] + Pi [cytosol]
   Genes: ABCD1

67. (No3) (HMR_1659No3)
   pmet_HMR_1659 [cytosol] + 1.7361 prot_P48029 [extracellular] -> ADP [cytosol] + choloyl-CoA [peroxisome] + H+ [cytosol] + Pi [cytosol]
   Genes: SLC6A8

68. (No4) (HMR_1659No4)
   pmet_HMR_1659 [cytosol] + 1.7361 prot_P51571 [extracellular] -> ADP [cytosol] + choloyl-CoA [peroxisome] + H+ [cytosol] + Pi [cytosol]
   Genes: SSR4

69. (No5) (HMR_1659No5)
   pmet_HMR_1659 [cytosol] + 1.7361 prot_Q9UPE1 [extracellular] -> ADP [cytosol] + choloyl-CoA [peroxisome] + H+ [cytosol] + Pi [cytosol]
   Genes: SRPK3

70. (No6) (HMR_1659No6)
   pmet_HMR_1659 [cytosol] + 1.7361 prot_P51572 [extracellular] -> ADP [cytosol] + choloyl-CoA [peroxisome] + H+ [cytosol] + Pi [cytosol]
   Genes: BCAP31

71. (No7) (HMR_1659No7)
   pmet_HMR_1659 [cytosol] + 1.7361 prot_Q9ULL4 [extracellular] -> ADP [cytosol] + choloyl-CoA [peroxisome] + H+ [cytosol] + Pi [cytosol]
   Genes: PLXNB3

72. (No8) (HMR_1659No8)
   pmet_HMR_1659 [cytosol] + 1.7361 prot_P32004 [extracellular] -> ADP [cytosol] + choloyl-CoA [peroxisome] + H+ [cytosol] + Pi [cytosol]
   Genes: L1CAM

73. (No1) (HMR_1660No1)
   choloyl-CoA [cytosol] + H2O [cytosol] + 1.5964e-07 prot_O14734 [extracellular] -> cholate [cytosol] + CoA [cytosol] + H+ [cytosol]
   Genes: ACOT8

74. UDP-Glucuronosyltransferase (UGT) cytosolic (cholic acid) (No1) (CA24GScNo1)
   cholate [cytosol] + UDP-glucuronate [cytosol] + 1.9399e-07 prot_Q9Y4X1 [extracellular] -> UDP [cytosol] + Cholic acid-24glucuronide, CA-24G [cytosol]
   Genes: UGT2A1

75. (No1) (HMR_1673No1)
   7alpha-hydroxycholest-4-en-3-one [cytosol] + H+ [cytosol] + NADPH [cytosol] + 0.0014245 prot_P51857 [extracellular] -> 7alpha-hydroxy-5beta-cholestan-3-one [cytosol] + NADP+ [cytosol]
   Genes: AKR1D1

76. (arm) (arm_HMR_1676)
   7alpha-hydroxy-5beta-cholestan-3-one + H+ + NADPH -> pmet_HMR_1676  (cytosol)
   Genes: AKR1C2 or AKR1C1 or AKR1C3

77. (No1) (HMR_1676No1)
   0.0036075 prot_P52895 [extracellular] + pmet_HMR_1676 [cytosol] -> 5beta-cholestane-3alpha,7alpha-diol [cytosol] + NADP+ [cytosol]
   Genes: AKR1C2

78. (No1) (HMR_1681No1)
   5beta-cholestane-3alpha,7alpha-diol [cytosol] + H+ [cytosol] + NADPH [cytosol] + O2 [cytosol] + 0.0012801 prot_Q02318 [extracellular] -> 5beta-cholestane-3alpha,7alpha,26-triol [cytosol] + H2O [cytosol] + NADP+ [cytosol]
   Genes: CYP27A1

79. (reversible) (No1) (HMR_1684_REVNo1)
   5beta-cholestane-3alpha,7alpha,26-triol [cytosol] + NAD+ [cytosol] + 1.5288e-07 prot_P11766 [extracellular] -> 3alpha,7alpha-dihydroxy-5beta-cholestan-26-al [cytosol] + H+ [cytosol] + NADH [cytosol]
   Genes: ADH5

80. (No1) (HMR_1684No1)
   3alpha,7alpha-dihydroxy-5beta-cholestan-26-al [cytosol] + H+ [cytosol] + NADH [cytosol] + 5.4466e-07 prot_P11766 [extracellular] -> 5beta-cholestane-3alpha,7alpha,26-triol [cytosol] + NAD+ [cytosol]
   Genes: ADH5

81. (arm) (arm_HMR_1692)
   3alpha,7alpha-dihydroxy-5beta-cholestan-26-al + H2O + NAD+ -> pmet_HMR_1692  (cytosol)
   Genes: ALDH3A2 or ALDH2 or ALDH1B1 or ALDH9A1 or ALDH7A1

82. (No1) (HMR_1692No1)
   7.9365e-05 prot_P51648 [extracellular] + pmet_HMR_1692 [cytosol] -> 3alpha,7alpha-dihydroxy-5beta-cholestanate [cytosol] + 2 H+ [cytosol] + NADH [cytosol]
   Genes: ALDH3A2

83. (No1) (HMR_1697No1)
   3alpha,7alpha-dihydroxy-5beta-cholestanate [cytosol] + ATP [cytosol] + CoA [cytosol] + 0.00017815 prot_Q9Y2P5 [extracellular] -> 25(R)DHCA-CoA [cytosol] + AMP [cytosol] + PPi [cytosol]
   Genes: SLC27A5

84. (reversible) (arm) (arm_HMR_1692_REV)
   3alpha,7alpha-dihydroxy-5beta-cholestanate + 2 H+ + NADH -> pmet_HMR_1692_REV  (cytosol)
   Genes: ALDH3A2 or ALDH2 or ALDH1B1 or ALDH9A1 or ALDH7A1

85. (reversible) (No1) (HMR_1692_REVNo1)
   1.1574e-06 prot_P51648 [extracellular] + pmet_HMR_1692_REV [cytosol] -> 3alpha,7alpha-dihydroxy-5beta-cholestan-26-al [cytosol] + H2O [cytosol] + NAD+ [cytosol]
   Genes: ALDH3A2

86. (reversible) (No2) (HMR_1692_REVNo2)
   1.1574e-06 prot_P05091 [extracellular] + pmet_HMR_1692_REV [cytosol] -> 3alpha,7alpha-dihydroxy-5beta-cholestan-26-al [cytosol] + H2O [cytosol] + NAD+ [cytosol]
   Genes: ALDH2

87. (reversible) (No3) (HMR_1692_REVNo3)
   1.1574e-06 prot_P30837 [extracellular] + pmet_HMR_1692_REV [cytosol] -> 3alpha,7alpha-dihydroxy-5beta-cholestan-26-al [cytosol] + H2O [cytosol] + NAD+ [cytosol]
   Genes: ALDH1B1

88. (reversible) (No4) (HMR_1692_REVNo4)
   1.1574e-06 prot_P49189 [extracellular] + pmet_HMR_1692_REV [cytosol] -> 3alpha,7alpha-dihydroxy-5beta-cholestan-26-al [cytosol] + H2O [cytosol] + NAD+ [cytosol]
   Genes: ALDH9A1

89. (reversible) (No5) (HMR_1692_REVNo5)
   1.1574e-06 prot_P49419 [extracellular] + pmet_HMR_1692_REV [cytosol] -> 3alpha,7alpha-dihydroxy-5beta-cholestan-26-al [cytosol] + H2O [cytosol] + NAD+ [cytosol]
   Genes: ALDH7A1

90. (No2) (HMR_1692No2)
   7.9365e-05 prot_P05091 [extracellular] + pmet_HMR_1692 [cytosol] -> 3alpha,7alpha-dihydroxy-5beta-cholestanate [cytosol] + 2 H+ [cytosol] + NADH [cytosol]
   Genes: ALDH2

91. (No3) (HMR_1692No3)
   7.9365e-05 prot_P30837 [extracellular] + pmet_HMR_1692 [cytosol] -> 3alpha,7alpha-dihydroxy-5beta-cholestanate [cytosol] + 2 H+ [cytosol] + NADH [cytosol]
   Genes: ALDH1B1

92. (No4) (HMR_1692No4)
   7.9365e-05 prot_P49189 [extracellular] + pmet_HMR_1692 [cytosol] -> 3alpha,7alpha-dihydroxy-5beta-cholestanate [cytosol] + 2 H+ [cytosol] + NADH [cytosol]
   Genes: ALDH9A1

93. (No5) (HMR_1692No5)
   7.9365e-05 prot_P49419 [extracellular] + pmet_HMR_1692 [cytosol] -> 3alpha,7alpha-dihydroxy-5beta-cholestanate [cytosol] + 2 H+ [cytosol] + NADH [cytosol]
   Genes: ALDH7A1

94. (No2) (HMR_1676No2)
   0.00019425 prot_Q04828 [extracellular] + pmet_HMR_1676 [cytosol] -> 5beta-cholestane-3alpha,7alpha-diol [cytosol] + NADP+ [cytosol]
   Genes: AKR1C1

95. (No3) (HMR_1676No3)
   0.0036075 prot_P42330 [extracellular] + pmet_HMR_1676 [cytosol] -> 5beta-cholestane-3alpha,7alpha-diol [cytosol] + NADP+ [cytosol]
   Genes: AKR1C3

96. (No1) (HMR_1682No1)
   5beta-cholestane-3alpha,7alpha-diol [mitochondria] + H+ [mitochondria] + NADPH [mitochondria] + O2 [mitochondria] + 0.0012801 prot_Q02318 [extracellular] -> 5beta-cholestane-3alpha,7alpha,26-triol [mitochondria] + H2O [mitochondria] + NADP+ [mitochondria]
   Genes: CYP27A1

97. (No1) (HMR_1685No1)
   5beta-cholestane-3alpha,7alpha,26-triol [mitochondria] + NADP+ [mitochondria] + 0.0038052 prot_Q02318 [extracellular] -> 3alpha,7alpha-dihydroxy-5beta-cholestan-26-al [mitochondria] + H+ [mitochondria] + NADPH [mitochondria]
   Genes: CYP27A1

98. (No1) (HMR_1693No1)
   3alpha,7alpha-dihydroxy-5beta-cholestan-26-al [mitochondria] + NADPH [mitochondria] + O2 [mitochondria] + 0.0038052 prot_Q02318 [extracellular] -> 3alpha,7alpha-dihydroxy-5beta-cholestanate [mitochondria] + H2O [mitochondria] + NADP+ [mitochondria]
   Genes: CYP27A1

99. RE1807M (reversible) (No1) (RE1807M_REVNo1)
   3alpha,7alpha-dihydroxy-5beta-cholestanate [mitochondria] + 2 H+ [mitochondria] + NADPH [mitochondria] + 0.0038052 prot_Q02318 [extracellular] -> 3alpha,7alpha-dihydroxy-5beta-cholestan-26-al [mitochondria] + H2O [mitochondria] + NADP+ [mitochondria]
   Genes: CYP27A1

100. RE1807M (No1) (RE1807MNo1)
   3alpha,7alpha-dihydroxy-5beta-cholestan-26-al [mitochondria] + H2O [mitochondria] + NADP+ [mitochondria] + 0.0038052 prot_Q02318 [extracellular] -> 3alpha,7alpha-dihydroxy-5beta-cholestanate [mitochondria] + 2 H+ [mitochondria] + NADPH [mitochondria]
   Genes: CYP27A1

101. RE1804M (reversible) (No1) (RE1804M_REVNo1)
   3alpha,7alpha-dihydroxy-5beta-cholestan-26-al [mitochondria] + H+ [mitochondria] + NADH [mitochondria] + 0.0038052 prot_Q02318 [extracellular] -> 5beta-cholestane-3alpha,7alpha,26-triol [mitochondria] + NAD+ [mitochondria]
   Genes: CYP27A1

102. 5-Beta-Cytochrome P450, Family 27, Subfamily A, Polypeptide 1 (No1) (P45027A15mNo1)
   5beta-cholestane-3alpha,7alpha,26-triol [mitochondria] + H+ [mitochondria] + NADPH [mitochondria] + O2 [mitochondria] + 0.0038052 prot_Q02318 [extracellular] -> 3alpha,7alpha-dihydroxy-5beta-cholestan-26-al [mitochondria] + 2 H2O [mitochondria] + NADP+ [mitochondria]
   Genes: CYP27A1

103. RE1804M (No1) (RE1804MNo1)
   5beta-cholestane-3alpha,7alpha,26-triol [mitochondria] + NAD+ [mitochondria] + 0.0038052 prot_Q02318 [extracellular] -> 3alpha,7alpha-dihydroxy-5beta-cholestan-26-al [mitochondria] + H+ [mitochondria] + NADH [mitochondria]
   Genes: CYP27A1

104. (No1) (HMR_1687No1)
   5beta-cholestane-3alpha,7alpha-diol [mitochondria] + H+ [mitochondria] + NADPH [mitochondria] + O2 [mitochondria] + 0.0012801 prot_Q02318 [extracellular] -> 5beta-cholestane-3alpha,7alpha,27-triol [mitochondria] + H2O [mitochondria] + NADP+ [mitochondria]
   Genes: CYP27A1

105. (No1) (HMR_1689No1)
   5beta-cholestane-3alpha,7alpha,27-triol [mitochondria] + NAD+ [mitochondria] + 0.0038052 prot_Q02318 [extracellular] -> 3alpha,7alpha-dihydroxy-5beta-cholestan-27-al [mitochondria] + H+ [mitochondria] + NADH [mitochondria]
   Genes: CYP27A1

106. (No1) (HMR_1691No1)
   3alpha,7alpha-dihydroxy-5beta-cholestan-27-al [mitochondria] + H2O [mitochondria] + NADP+ [mitochondria] + 0.0038052 prot_Q02318 [extracellular] -> 3alpha,7alpha-dihydroxy-5beta-cholestanate [mitochondria] + 2 H+ [mitochondria] + NADPH [mitochondria]
   Genes: CYP27A1

107. (No1) (HMR_1699No1)
   3alpha,7alpha-dihydroxy-5beta-cholestanate [endoplasmic reticulum] + ATP [endoplasmic reticulum] + CoA [endoplasmic reticulum] + 0.00017815 prot_Q9Y2P5 [extracellular] -> 25(R)DHCA-CoA [endoplasmic reticulum] + AMP [endoplasmic reticulum] + PPi [endoplasmic reticulum]
   Genes: SLC27A5

108. (No1) (HMR_1700No1)
   3alpha,7alpha-dihydroxy-5beta-cholestanate [peroxisome] + ATP [peroxisome] + CoA [peroxisome] + 0.00017815 prot_Q9Y2P5 [extracellular] -> 25(R)DHCA-CoA [peroxisome] + AMP [peroxisome] + PPi [peroxisome]
   Genes: SLC27A5

109. (No1) (HMR_1703No1)
   25(R)DHCA-CoA [peroxisome] + 4.5612e-06 prot_Q9UHK6 [extracellular] -> 25(S)DHCA-CoA [peroxisome]
   Genes: AMACR

110. (No1) (HMR_1704No1)
   25(S)DHCA-CoA [peroxisome] + O2 [peroxisome] + 6.797e-06 prot_Q99424 [extracellular] -> 3alpha,7alpha-dihydroxy-5beta-cholest-24-enoyl-CoA [peroxisome] + H2O2 [peroxisome]
   Genes: ACOX2

111. (No1) (HMR_1706No1)
   3alpha,7alpha-dihydroxy-5beta-cholest-24-enoyl-CoA [peroxisome] + H2O [peroxisome] + 3.858e-09 prot_Q08426 [extracellular] + 3.858e-09 prot_P09110 [extracellular] + 3.858e-09 prot_P51659 [extracellular] -> (24R,25R)3alpha,7alpha,24-trihydroxy-5beta-cholestanoyl-CoA [peroxisome]
   Genes: ACAA1 and EHHADH and HSD17B4

112. (No1) (HMR_1708No1)
   (24R,25R)3alpha,7alpha,24-trihydroxy-5beta-cholestanoyl-CoA [peroxisome] + NAD+ [peroxisome] + 1.5288e-07 prot_Q08426 [extracellular] + 1.5288e-07 prot_P09110 [extracellular] + 1.5288e-07 prot_P51659 [extracellular] -> 3alpha,7alpha-dihydroxy-24-oxo-5beta-cholestanoyl coa [peroxisome] + H+ [peroxisome] + NADH [peroxisome]
   Genes: ACAA1 and EHHADH and HSD17B4

113. (arm) (arm_HMR_1710)
   3alpha,7alpha-dihydroxy-24-oxo-5beta-cholestanoyl coa + CoA -> pmet_HMR_1710  (peroxisome)
   Genes: ACAA1 or SCP2 or MYO5B

114. (No1) (HMR_1710No1)
   1.8769e-05 prot_P09110 [extracellular] + pmet_HMR_1710 [peroxisome] -> chenodeoxycholoyl-CoA [peroxisome] + propanoyl-CoA [peroxisome]
   Genes: ACAA1

115. (No2) (HMR_1710No2)
   9.4162e-06 prot_P22307 [extracellular] + pmet_HMR_1710 [peroxisome] -> chenodeoxycholoyl-CoA [peroxisome] + propanoyl-CoA [peroxisome]
   Genes: SCP2

116. (No3) (HMR_1710No3)
   1.8769e-05 prot_Q9ULV0 [extracellular] + pmet_HMR_1710 [peroxisome] -> chenodeoxycholoyl-CoA [peroxisome] + propanoyl-CoA [peroxisome]
   Genes: MYO5B

117. Hydroxysteroid (17-Beta) Dehydrogenase 4 (No1) (HSD17B42xNo1)
   (24R,25R)3alpha,7alpha,24-trihydroxy-5beta-cholestanoyl-CoA [peroxisome] + 2 H+ [peroxisome] + 2 NADPH [peroxisome] + O2 [peroxisome] + 1.4172e-06 prot_P51659 [extracellular] -> 3alpha,7alpha-dihydroxy-5beta-cholest-24-enoyl-CoA [peroxisome] + 3 H2O [peroxisome] + 2 NADP+ [peroxisome]
   Genes: HSD17B4

118. Acyl-Coenzyme A Oxidase 2, Branched Chain (No1) (ACOX22xNo1)
   3alpha,7alpha-dihydroxy-5beta-cholest-24-enoyl-CoA [peroxisome] + FADH2 [peroxisome] + 0.5 O2 [peroxisome] + 6.797e-06 prot_Q99424 [extracellular] -> (24R,25R)3alpha,7alpha,24-trihydroxy-5beta-cholestanoyl-CoA [peroxisome] + FAD [peroxisome]
   Genes: ACOX2

119. Peroxisomal Thiolase 2 (No1) (SCP2xNo1)
   7 3alpha,7alpha-dihydroxy-5beta-cholest-24-enoyl-CoA [peroxisome] + 3 CO2 [peroxisome] + 8 CoA [peroxisome] + 2 H2O [peroxisome] + 7.533e-05 prot_P22307 [extracellular] -> 8 propanoyl-CoA [peroxisome] + 7 Chenodeoxyglycocholoyl Coenzyme A [peroxisome]
   Genes: SCP2

120. (reversible) (No1) (HMR_1703_REVNo1)
   25(S)DHCA-CoA [peroxisome] + 4.5612e-06 prot_Q9UHK6 [extracellular] -> 25(R)DHCA-CoA [peroxisome]
   Genes: AMACR

121. Alpha-Methylacyl Coenzyme A Racemase (Reductase) (No1) (AMACR2pNo1)
   25(R)DHCA-CoA [peroxisome] + 0.5 O2 [peroxisome] + 4.5612e-06 prot_Q9UHK6 [extracellular] -> 3alpha,7alpha-dihydroxy-5beta-cholest-24-enoyl-CoA [peroxisome] + H2O [peroxisome]
   Genes: AMACR

122. Propionyl Coenzyme A C2-Trimethyltridecanoyltransferase (No1) (RE1836XNo1)
   25(R)DHCA-CoA [peroxisome] + CoA [peroxisome] + O2 [peroxisome] + 9.4162e-06 prot_P22307 [extracellular] -> chenodeoxycholoyl-CoA [peroxisome] + H2O [peroxisome] + propanoyl-CoA [peroxisome]
   Genes: SCP2

123. (No1) (HMR_1730No1)
   H2O [cytosol] + sulfochenodeoxycholate [cytosol] + 4.2867e-05 prot_P08842 [extracellular] -> chenodiol [cytosol] + H+ [cytosol] + sulfate [cytosol]
   Genes: STS

124. (reversible) (No1) (HMR_1726_REVNo1)
   ATP [cytosol] + chenodiol [cytosol] + CoA [cytosol] + 0.00017815 prot_Q9Y2P5 [extracellular] -> AMP [cytosol] + chenodeoxycholoyl-CoA [cytosol] + PPi [cytosol]
   Genes: SLC27A5

125. (arm) (arm_HMR_1718)
   chenodeoxycholoyl-CoA + H2O -> pmet_HMR_1718  (cytosol)
   Genes: ACOT7 or ACOT2 or ACOT4

126. (No1) (HMR_1718No1)
   8.4175e-07 prot_O00154 [extracellular] + pmet_HMR_1718 [cytosol] -> chenodiol [cytosol] + CoA [cytosol] + H+ [cytosol]
   Genes: ACOT7

127. (No2) (HMR_1718No2)
   8.4175e-07 prot_P49753 [extracellular] + pmet_HMR_1718 [cytosol] -> chenodiol [cytosol] + CoA [cytosol] + H+ [cytosol]
   Genes: ACOT2

128. (No3) (HMR_1718No3)
   8.4175e-07 prot_Q8N9L9 [extracellular] + pmet_HMR_1718 [cytosol] -> chenodiol [cytosol] + CoA [cytosol] + H+ [cytosol]
   Genes: ACOT4

129. (No1) (HMR_1726No1)
   AMP [cytosol] + chenodeoxycholoyl-CoA [cytosol] + PPi [cytosol] + 0.00017815 prot_Q9Y2P5 [extracellular] -> ATP [cytosol] + chenodiol [cytosol] + CoA [cytosol]
   Genes: SLC27A5

130. (No1) (HMR_1738No1)
   cholest-5-ene-3beta,7alpha,24(S)-triol [cytosol] + NAD+ [cytosol] + 0.0015753 prot_Q9H2F3 [extracellular] -> 4-cholesten-7alpha,24(S)-diol-3-one [cytosol] + H+ [cytosol] + NADH [cytosol]
   Genes: HSD3B7

131. (No1) (HMR_1739No1)
   4-cholesten-7alpha,24(S)-diol-3-one [cytosol] + H+ [cytosol] + NADPH [cytosol] + O2 [cytosol] + 0.00061492 prot_Q9UNU6 [extracellular] -> 4-cholesten-7alpha,12alpha,24(S)-triol-3-one [cytosol] + H2O [cytosol] + NADP+ [cytosol]
   Genes: CYP8B1

132. (No1) (HMR_1740No1)
   4-cholesten-7alpha,12alpha,24(S)-triol-3-one [cytosol] + H+ [cytosol] + NADPH [cytosol] + 0.0014245 prot_P51857 [extracellular] -> 5beta-cholestan-7alpha,12alpha,24(S)-triol-3-one [cytosol] + NADP+ [cytosol]
   Genes: AKR1D1

133. (No1) (HMR_1742No1)
   5beta-cholestan-7alpha,12alpha,24(S)-triol-3-one [cytosol] + H+ [cytosol] + NADPH [cytosol] + 0.0036075 prot_P17516 [extracellular] -> 5beta-cholestan-3alpha,7alpha,12alpha,24(S)-tetrol [cytosol] + NADP+ [cytosol]
   Genes: AKR1C4